Folate biosynthesis in an organism or community that the file does not name
Subsystem of unknown_taxon_SEED_model (freiburgermsu/CommScores), a genome-scale metabolic model of an organism or community that the file does not name. It holds 20 reactions and 32 genes.
The model file names no subsystems; reactions are grouped by the subsystem or pathway that their identifiers have in BiGG, VMH, KEGG or MetaCyc, so a group may be only a fragment of its pathway.

- NADH + H+ + Dihydrobiopterin <=> NAD + Tetrahydrobiopterin in the cytosol. 5 6 7 8 tetrahydrobiopterin NAD plus oxidoreductase (EC 1.5.1.34, 1.6.99.7), encoded by RP1_S2_assembly.RAST.CDS.4411.
- NADPH + H+ + Dihydrobiopterin <=> NADP + Tetrahydrobiopterin in the cytosol. 5 6 7 8 tetrahydrobiopterin NADP plus oxidoreductase (EC 1.5.1.34), encoded by RP1_S2_assembly.RAST.CDS.4411.
- L-Glutamine + Chorismate <=> L-Glutamate + ADC in the cytosol. chorismate:L-glutamine aminotransferase (EC 2.6.1.85), encoded by (RP1_S2_assembly.RAST.CDS.1901 or RP1_S2_assembly.RAST.CDS.1901_mRNA) and (RP1_S2_assembly.RAST.CDS.1751 or RP1_S2_assembly.RAST.CDS.1751_mRNA).
- ATP + L-Glutamate + Dihydropteroate => ADP + Phosphate + H+ + Dihydrofolate in the cytosol. 7,8-dihydropteroate:L-glutamate ligase (ADP-forming) (EC 6.3.2.12, 6.3.2.17), encoded by RP1_S2_assembly.RAST.CDS.1247 and RP1_S2_assembly.RAST.CDS.1247.
- ATP + L-Glutamate + Tetrahydrofolate => ADP + Phosphate + H+ + THF-L-glutamate in the cytosol. Tetrahydrofolate:L-glutamate gamma-ligase (ADP-forming) (EC 6.3.2.17), encoded by RP1_S2_assembly.RAST.CDS.1247.
- ADC => Pyruvate + H+ + ABEE in the cytosol. 4-amino-4-deoxychorismate pyruvate-lyase (EC 4.1.3.38), encoded by RP1_S2_assembly.RAST.CDS.3596 or RP1_S2_assembly.RAST.CDS.3596_mRNA.
- ABEE + 2-Amino-4-hydroxy-6-hydroxymethyl-7-8-dihydropteridinediphosphate => PPi + H+ + Dihydropteroate in the cytosol. 2 amino 4 hydroxy 6 hydroxymethyl 7 8 dihydropteridine diphosphate 4 aminobenzoate 2 amino 4 hydroxydihydropteridine 6 methenyltransferase (EC 2.5.1.15), encoded by (RP1_S2_assembly.RAST.CDS.2423 or RP1_S2_assembly.RAST.CDS.2423_mRNA) or (RP1_S2_assembly.RAST.CDS.3283 or RP1_S2_assembly.RAST.CDS.3283_mRNA).
- ABEE + 6-hydroxymethyl dihydropterin <=> H2O + Dihydropteroate in the cytosol. 2 amino 4 hydroxy 6 hydroxymethyl 7 8 dihydropteridine 4 aminobenzoate 2 amino 4 hydroxydihydropteridine 6 methenyltransferase (EC 2.5.1.15), encoded by (RP1_S2_assembly.RAST.CDS.2423 or RP1_S2_assembly.RAST.CDS.2423_mRNA) or (RP1_S2_assembly.RAST.CDS.3283 or RP1_S2_assembly.RAST.CDS.3283_mRNA).
- H2O + GTP => Formamidopyrimidine nucleoside triphosphate in the cytosol. GTP 8 9 hydrolase (EC 3.5.4.16), encoded by RP1_S2_assembly.RAST.CDS.1378.
- H2O + Formamidopyrimidine nucleoside triphosphate <=> Formate + H+ + 2,5-Diaminopyrimidine nucleoside triphosphate in the cytosol. formamidopyrimidine nucleoside triphosphate amidohydrolase (EC 3.5.4.16), encoded by RP1_S2_assembly.RAST.CDS.1378.
- 2,5-Diaminopyrimidine nucleoside triphosphate <=> 2,5-Diamino-6-(5'-triphosphoryl-3',4'-trihydroxy-2'-oxopentyl)- amino-4-oxopyrimidine in the cytosol. 2 5 Diaminopyrimidine nucleoside triphosphate mutase (EC 3.5.4.16), encoded by RP1_S2_assembly.RAST.CDS.1378 or (RP1_S2_assembly.RAST.CDS.1420 or RP1_S2_assembly.RAST.CDS.1420_mRNA).
- 2,5-Diamino-6-(5'-triphosphoryl-3',4'-trihydroxy-2'-oxopentyl)- amino-4-oxopyrimidine => H2O + 7,8-Dihydroneopterin 3'-triphosphate in the cytosol. 2 Amino 4 hydroxy 6 erythro 1 2 3 trihydroxypropyl dihydropteridine triphosphate hydrolase (EC 3.5.4.16), encoded by RP1_S2_assembly.RAST.CDS.1378 or RP1_S2_assembly.RAST.CDS.2841.
- H2O + 7,8-Dihydroneopterin 3'-triphosphate => PPi + 2 H+ + Dihydroneopterin phosphate in the cytosol. Dihydroneopterin triphosphate pyrophosphatase (EC 3.6.1.-, 3.6.1.67), encoded by RP1_S2_assembly.RAST.CDS.1690 or RP1_S2_assembly.RAST.CDS.1690_mRNA.
- 3 H2O + 7,8-Dihydroneopterin 3'-triphosphate => 3 Phosphate + 3 H+ + Dihydroneopterin in the cytosol. 2 Amino 4 hydroxy 6 erythro 1 2 3 trihydroxypropyl dihydropteridine triphosphate phosphohydrolase alkaline optimum (EC 3.1.3.1), encoded by RP1_S2_assembly.RAST.CDS.3766 or RP1_S2_assembly.RAST.CDS.3766_mRNA or RP1_S2_assembly.RAST.CDS.4031 or RP1_S2_assembly.RAST.CDS.4031_mRNA.
- Dihydroneopterin <=> Glycolaldehyde + 6-hydroxymethyl dihydropterin in the cytosol. 2 amino 4 hydroxy 6 D erythro 1 2 3 trihydroxypropyl 7 8 dihydropteridine glycolaldehyde lyase (EC 4.1.2.25), encoded by RP1_S2_assembly.RAST.CDS.2534 or RP1_S2_assembly.RAST.CDS.2534_mRNA.
- ATP + 6-hydroxymethyl dihydropterin => AMP + H+ + 2-Amino-4-hydroxy-6-hydroxymethyl-7-8-dihydropteridinediphosphate in the cytosol. ATP 2 amino 4 hydroxy 6 hydroxymethyl 7 8 dihydropteridine 6 pyrophosphotransferase (EC 2.7.6.3), encoded by RP1_S2_assembly.RAST.CDS.3283 or RP1_S2_assembly.RAST.CDS.3283_mRNA.
- H2O + 7,8-Dihydroneopterin 3'-triphosphate <=> H+ + Acetaldehyde + Triphosphate + 2-amino-4-oxo-3,4,5,6,7,8-hexahydropteridine-6-carboxylate in the cytosol. 7 8 dihydroneopterin 3 triphosphate acetaldehyde lyase 6 carboxy 5 6 7 8 tetrahydropterin and triphosphate forming (EC 4.1.2.50), encoded by RP1_S2_assembly.RAST.CDS.4646 or RP1_S2_assembly.RAST.CDS.4646_mRNA.
- H+ + 2-amino-4-oxo-3,4,5,6,7,8-hexahydropteridine-6-carboxylate => NH3 + 2-amino-4-oxo-4,7-dihydro-3H-pyrrolo[2,3-d]pyrimidine-5-carboxylate in the cytosol. 6-carboxy-5,6,7,8-tetrahydropterin ammonia-lyase (EC 4.3.99.3), encoded by RP1_S2_assembly.RAST.CDS.4647 or RP1_S2_assembly.RAST.CDS.4647_mRNA.
- ATP + NH3 + 2-amino-4-oxo-4,7-dihydro-3H-pyrrolo[2,3-d]pyrimidine-5-carboxylate => H2O + ADP + Phosphate + H+ + 7-Cyano-7-deazaguanine in the cytosol. 7-carboxy-7-carbaguanine:ammonia ligase (ADP-forming) (EC 6.3.4.20), encoded by RP1_S2_assembly.RAST.CDS.4115 or RP1_S2_assembly.RAST.CDS.4115_mRNA.
- 2 NADP + Base Q <=> 2 NADPH + 3 H+ + 7-Cyano-7-deazaguanine in the cytosol. 7 aminomethyl 7 carbaguanine NADP plus oxidoreductase (EC 1.7.1.13), encoded by RP1_S2_assembly.RAST.CDS.4663 or RP1_S2_assembly.RAST.CDS.4663_mRNA.

Genes: RP1_S2_assembly.RAST.CDS.2423, RP1_S2_assembly.RAST.CDS.2423_mRNA, RP1_S2_assembly.RAST.CDS.3283, RP1_S2_assembly.RAST.CDS.3283_mRNA, RP1_S2_assembly.RAST.CDS.2534, RP1_S2_assembly.RAST.CDS.2534_mRNA, RP1_S2_assembly.RAST.CDS.1690, RP1_S2_assembly.RAST.CDS.1690_mRNA, RP1_S2_assembly.RAST.CDS.1378, RP1_S2_assembly.RAST.CDS.2841, RP1_S2_assembly.RAST.CDS.1420, RP1_S2_assembly.RAST.CDS.1420_mRNA, RP1_S2_assembly.RAST.CDS.3766, RP1_S2_assembly.RAST.CDS.3766_mRNA, RP1_S2_assembly.RAST.CDS.4031, RP1_S2_assembly.RAST.CDS.4031_mRNA, RP1_S2_assembly.RAST.CDS.4411, RP1_S2_assembly.RAST.CDS.3596, RP1_S2_assembly.RAST.CDS.3596_mRNA, RP1_S2_assembly.RAST.CDS.1901, RP1_S2_assembly.RAST.CDS.1901_mRNA, RP1_S2_assembly.RAST.CDS.1751, RP1_S2_assembly.RAST.CDS.1751_mRNA, RP1_S2_assembly.RAST.CDS.1247, RP1_S2_assembly.RAST.CDS.4663, RP1_S2_assembly.RAST.CDS.4663_mRNA, RP1_S2_assembly.RAST.CDS.4115, RP1_S2_assembly.RAST.CDS.4115_mRNA, RP1_S2_assembly.RAST.CDS.4647, RP1_S2_assembly.RAST.CDS.4647_mRNA, RP1_S2_assembly.RAST.CDS.4646, RP1_S2_assembly.RAST.CDS.4646_mRNA